bin40.mdl (vicru93/Community-scale-metabolic-modelling-in-AD): Purine metabolism
Organism: an organism or community that the file does not name
31 reactions and 11 genes.
The model file names no subsystems; reactions are grouped by the subsystem or pathway that their identifiers have in BiGG, VMH, KEGG or MetaCyc, so a group may be only a fragment of its pathway.

1. guanosine-3',5'-bis(diphosphate) 3'-diphosphohydrolase, EC 3.1.7.2
   H2O + Guanosine 3',5'-bis(diphosphate) => PPi + GDP  (cytosol)
   Genes: bin40.fa_assembly.RAST.CDS.599

2. 2'-Deoxyguanosine 5'-triphosphate:oxydized-thioredoxin 2'-oxidoreductase, EC 1.17.4.2
   GTP + trdrd => H2O + dGTP + trdox  (cytosol)
   Genes: bin40.fa_assembly.RAST.CDS.692_mRNA and bin40.fa_assembly.RAST.CDS.692

3. dGTP:pyruvate 2-O-phosphotransferase, EC 2.7.1.40
   Pyruvate + dGTP <=> Phosphoenolpyruvate + H+ + dGDP  (cytosol)
   Genes: bin40.fa_assembly.RAST.CDS.538_mRNA and bin40.fa_assembly.RAST.CDS.538

4. dATP:pyruvate 2-O-phosphotransferase, EC 2.7.1.40
   Pyruvate + dATP <=> Phosphoenolpyruvate + H+ + dADP  (cytosol)
   Genes: bin40.fa_assembly.RAST.CDS.538_mRNA and bin40.fa_assembly.RAST.CDS.538

5. ATP:dADP phosphotransferase, EC 2.7.4.6
   ATP + dADP <=> ADP + dATP  (cytosol)
   Genes: bin40.fa_assembly.RAST.CDS.183_mRNA and bin40.fa_assembly.RAST.CDS.183

6. ATP:dGDP phosphotransferase, EC 2.7.4.6
   ATP + dGDP <=> ADP + dGTP  (cytosol)
   Genes: bin40.fa_assembly.RAST.CDS.183_mRNA and bin40.fa_assembly.RAST.CDS.183

7. ATP:GDP phosphotransferase, EC 2.7.4.6
   ATP + GDP <=> ADP + GTP  (cytosol)
   Genes: bin40.fa_assembly.RAST.CDS.183_mRNA and bin40.fa_assembly.RAST.CDS.183

8. ATP:IDP phosphotransferase, EC 2.7.4.6
   ATP + IDP <=> ADP + ITP  (cytosol)
   Genes: bin40.fa_assembly.RAST.CDS.183_mRNA and bin40.fa_assembly.RAST.CDS.183

9. GTP:pyruvate 2-O-phosphotransferase, EC 2.7.1.40
   Pyruvate + GTP => GDP + Phosphoenolpyruvate + H+  (cytosol)
   Genes: bin40.fa_assembly.RAST.CDS.538_mRNA and bin40.fa_assembly.RAST.CDS.538

10. ATP:GTP 3'-diphosphotransferase, EC 2.7.6.5
   ATP + GTP => AMP + 2 H+ + Guanosine 5'-triphosphate,3'-diphosphate  (cytosol)
   Genes: bin40.fa_assembly.RAST.CDS.599

11. 2'-Deoxyguanosine 5'-diphosphate:oxidized-thioredoxin 2'-oxidoreductase, EC 1.17.4.1
   GDP + trdrd => H2O + dGDP + trdox  (cytosol)
   Genes: bin40.fa_assembly.RAST.CDS.485

12. ATP:dIDP phosphotransferase, EC 2.7.4.6
   ATP + dIDP <=> ADP + dITP  (cytosol)
   Genes: bin40.fa_assembly.RAST.CDS.183_mRNA and bin40.fa_assembly.RAST.CDS.183

13. 2'-Deoxyadenosine 5'-triphosphate:oxydized-thioredoxin 2'-oxidoreductase, EC 1.17.4.2
   ATP + trdrd => H2O + dATP + trdox  (cytosol)
   Genes: bin40.fa_assembly.RAST.CDS.692_mRNA and bin40.fa_assembly.RAST.CDS.692

14. rxn04457
   5-Hydroxy-2-oxo-4-ureido-2,5-dihydro-1H-imidazole-5-carboxylate => CO2 + (R)-Allantoin  (cytosol)

15. ATP hydrolysis, EC 3.6.1.8, 3.6.3.17, 3.6.3.32, 3.6.3.8, 3.6.3.27, 3.6.3.14, 3.6.1.3, 3.6.3.11, 3.6.3.44, 3.6.4.6, 3.6.3.15, 3.6.4.1, 3.6.4.8, 3.6.3.36, 3.6.3.52, 3.6.3.19, 3.6.3.18, 3.6.3.41, 3.6.3.2, 3.6.3.26, 3.6.3.33, 3.6.3.29, 3.6.3.49, 3.6.3.51, 3.6.4.10, 3.6.4.3, 3.6.3.30, 3.6.3.54, 3.6.3.23, 3.6.1.5, 3.6.3.37, 3.6.4.2, 3.6.4.11, 3.6.3.4, 3.6.3.38, 3.6.3.5, 3.6.4.7, 3.6.3.1, 3.6.3.53, 3.6.3.9, 3.6.3.25, 3.6.3.48, 3.6.3.28, 3.6.3.31, 3.6.4.4, 3.6.3.43, 3.6.3.39, 3.6.3.22, 3.6.4.9, 3.6.3.7, 3.6.4.5, 3.6.1.15, 3.6.3.34, 3.6.3.55, 3.6.3.20, 3.6.4.12, 3.6.3.10, 3.6.3.35, 3.6.3.42, 3.6.3.46, 3.6.3.16, 3.6.4.13, 3.6.3.6, 3.6.3.24, 3.6.3.47, 3.6.3.40, 3.6.3.21, 3.6.3.3, 3.6.3.50, 3.6.3.12
   ATP + H2O => ADP + Phosphate + H+  (cytosol)

16. AMP phosphoribohydrolase, EC 3.2.2.4
   H2O + AMP => ribose-5-phosphate + Adenine  (cytosol)

17. Adenine aminohydrolase, EC 3.5.4.2
   H2O + H+ + Adenine => NH3 + HYXN  (cytosol)

18. hypoxanthine:NAD+ oxidoreductase, EC 1.17.1.4
   HYXN + H2O + NAD => XAN + NADH + H+  (cytosol)

19. xanthine:NAD+ oxidoreductase, EC 1.1.1.204, 1.17.1.4
   H2O + NAD + XAN => NADH + H+ + Urate  (cytosol)

20. Urate:oxygen oxidoreductase, EC 1.7.3.3
   Urate + H2O + O2 => H2O2 + 5-Hydroxyisourate  (cytosol)

21. Allantoate amidinohydrolase, EC 3.5.3.4
   Allantoate + H2O => Urea + Ureidoglycolate  (cytosol)

22. (S)-ureidoglycolate urea-lyase (glyoxylate-forming), EC 4.3.2.3
   Ureidoglycolate => Glyoxalate + Urea  (cytosol)

23. Adenosine ribohydrolase, EC 3.2.2.8, 3.2.2.7, 3.2.2.1
   Adenosine + H2O => D-Ribose + Adenine  (cytosol)

24. 10-Formyltetrahydrofolate:5'-phosphoribosyl-5-amino-4-imidazolecarboxamide formyltransferase, EC 2.1.2.3
   10-Formyltetrahydrofolate + AICAR => Tetrahydrofolate + FAICAR  (cytosol)

25. IMP 1,2-hydrolase (decyclizing), EC 2.1.2.3, 3.5.4.10
   FAICAR => H2O + IMP  (cytosol)

26. IMP:NAD+ oxidoreductase, EC 1.1.1.205
   H2O + NAD + IMP <=> NADH + H+ + XMP  (cytosol)
   Genes: bin40.fa_assembly.RAST.CDS.392 and bin40.fa_assembly.RAST.CDS.584

27. Xanthosine-5'-phosphate:L-glutamine amido-ligase (AMP-forming), EC 6.3.5.2
   H2O + ATP + L-Glutamine + XMP => PPi + AMP + L-Glutamate + 3 H+ + GMP  (cytosol)
   Genes: bin40.fa_assembly.RAST.CDS.621 or bin40.fa_assembly.RAST.CDS.621

28. ATP:GMP phosphotransferase, EC 2.7.4.8
   ATP + H+ + GMP => ADP + GDP  (cytosol)

29. 2'-Deoxyadenosine 5'-monophosphate phosphohydrolase, EC 3.1.3.5
   H2O + dAMP => Phosphate + Deoxyadenosine  (cytosol)

30. Deoxyadenosine:orthophosphate ribosyltransferase, EC 2.4.2.1
   Phosphate + Deoxyadenosine => deoxyribose-1-phosphate + Adenine  (cytosol)

31. ATP:carbamate phosphotransferase, EC 2.7.2.2
   ATP + CO2 + NH3 => ADP + 2 H+ + Carbamoylphosphate  (cytosol)